One subsystem of The Consensus Genome-Scale Metabolic Model of Yeast (hongzhonglu/digital_cell_course), a genome-scale metabolic model of Saccharomyces cerevisiae S288C: 12 reactions and 15 genes.

1. acetyl-CoA synthetase, EC 6.2.1.1
   acetate + ATP + CoA -> acetyl-CoA + AMP + diphosphate  (cytoplasm)
   Genes: ACS1 [YAL054C] or ACS2 [YLR153C]
   Evidence: PMID 8910545

2. acetyl-CoA synthetase nuclear, EC 6.2.1.1
   acetate + ATP + CoA -> acetyl-CoA + AMP + diphosphate  (nucleus)
   Genes: ACS2 [YLR153C]
   Evidence: PMID 16857587

3. homocitrate synthase, EC 2.3.3.14
   2-oxoglutarate + acetyl-CoA + H2O -> CoA + H+ + homocitrate  (nucleus)
   Genes: LYS21 [YDL131W] or LYS20 [YDL182W]
   Note: MetaNetX ID curated (PR #220)

4. aldehyde dehydrogenase (acetylaldehyde, NADP), EC 1.2.1.5
   acetaldehyde + H2O + NADP(+) -> acetate + 2 H+ + NADPH  (mitochondrion)
   Genes: ALD5 [YER073W] or ALD4 [YOR374W]
   Evidence: PMID 15256563

5. L-lactaldehyde:NADP+ 1-oxidoreductase, EC 1.1.1.-, 1.1.1.21, 1.1.1.265, 1.1.1.283
   H+ + methylglyoxal + NADPH -> (S)-lactaldehyde + NADP(+)  (cytoplasm)
   Genes: GRE3 [YHR104W] or GRE2 [YOL151W]
   Evidence: PMID 12722185

6. malic enzyme (NAD), EC 1.1.1.38
   (S)-malate + NAD -> CO2 + NADH + pyruvate  (mitochondrion)
   Genes: MAE1 [YKL029C]
   Evidence: PMID 9603875, 15491864, 22851014

7. (R)-2-hydroxyglutarate:pyruvate oxidoreductase, EC 1.1.99.40
   pyruvate + 2-hydroxyglutarate -> (R)-lactate + 2-oxoglutarate  (mitochondrion)
   Genes: DLD2 [YDL178W] or DLD3 [YEL071W]

8. homocitrate synthase, EC 2.3.3.14
   2-oxoglutarate + acetyl-CoA + H2O -> CoA + H+ + homocitrate  (mitochondrion)
   Genes: LYS21 [YDL131W] or LYS20 [YDL182W]
   Note: MetaNetX ID curated (PR #220)

9. malic enzyme (NADP), EC 1.1.1.38
   (S)-malate + NADP(+) -> CO2 + NADPH + pyruvate  (mitochondrion)
   Genes: MAE1 [YKL029C]
   Evidence: PMID 9603875, 15491864, 22851014

10. pyruvate carboxylase, EC 6.4.1.1
   ATP + bicarbonate + pyruvate -> ADP + H+ + oxaloacetate + phosphate  (cytoplasm)
   Genes: PYC2 [YBR218C] or PYC1 [YGL062W]

11. hydroxyacylglutathione hydrolase, EC 3.1.2.6
   (R)-S-lactoylglutathione + H2O -> (R)-lactate + glutathione + H+  (cytoplasm)
   Genes: GLO2 [YDR272W]

12. lactoylglutathione lyase, EC 4.4.1.5
   glutathione + methylglyoxal -> (R)-S-lactoylglutathione  (cytoplasm)
   Genes: GLO1 [YML004C]

Subsystem: Pyruvate metabolism